One subsystem of iSynCJ816-glu (hongzhonglu/AlphaGEM), a genome-scale metabolic model of an organism or community that the file does not name: 3 reactions and 6 genes.
The model file names no subsystems; reactions are grouped by the subsystem or pathway that their identifiers have in BiGG, VMH, KEGG or MetaCyc, so a group may be only a fragment of its pathway.

reaction | equation | compartment | EC | gene rule | PMID
Glutamate synthase  NADH2 | 2-Oxoglutarate + L-Glutamine + H+ + NADH -> 2 L-Glutamate + NAD+ | cytosol | 1.4.1.14 | gltD and SGL_RS04160 | -
Glutamate Decarboxylase | L-Glutamate + H+ -> 4-Aminobutanoate + CO2 | cytosol | 4.1.1.15 | SGL_RS04385 | -
Glutamyl-tRNA(Gln) amidotransferase | ATP C10H12N5O13P3 + L-Glutamine + L-Glutamyl-tRNA(Gln) + H2O -> ADP C10H12N5O10P2 + L-Glutaminyl-tRNA(Gln) + L-Glutamate + H+ + Phosphate | cytosol | 6.3.5.7 | gatB and gatC and gatA | -

Genes: gltD, SGL_RS04160, SGL_RS04385, gatB, gatC, gatA

Subsystem: Glutamate metabolism